One subsystem of 2702.461 (emmamglass/bacterialvaginosis_interactions), a genome-scale metabolic model of Gardnerella vaginalis: 4 reactions and 3 genes.
The model file names no subsystems; reactions are grouped by the subsystem or pathway that their identifiers have in BiGG, VMH, KEGG or MetaCyc, so a group may be only a fragment of its pathway.
The model names genes by KEGG entries, such as lbw:C3V36_08805. These are probably homologs, not this organism's own genes.

- 5-Amino-6--5-phosphoribitylaminouracil + H2O => 4--1-D-Ribitylamino-5-aminouracil + Phosphate in the cytosol. 5-amino-6-(5-phosphoribitylamino)uracil phosphatase (EC 3.1.3.-, 3.1.3.104), encoded by lbw:C3V36_08805.
- Riboflavin + ATP <=> ADP + FMN in the cytosol. ATP:riboflavin 5'-phosphotransferase (EC 2.7.1.26), encoded by gva:HMPREF0424_0288 or sbr:SY1_23010.
- ATP + FMN => FAD + PPi in the cytosol. ATP:FMN adenylyltransferase (EC 2.7.7.2), encoded by gva:HMPREF0424_0288 or sbr:SY1_23010.
- FAD + H2O => FMN + AMP + 2 H+ in the cytosol. FAD nucleotidohydrolase (EC 3.6.1.18, 3.6.1.9), no gene assigned.

Genes: lbw:C3V36_08805, gva:HMPREF0424_0288, sbr:SY1_23010

Subsystem: Riboflavin metabolism